One subsystem of KBase model GCF_000253015.1, a genome-scale metabolic model of Bartonella clarridgeiae 73: 5 reactions and 10 genes.
The model file names no subsystems; reactions are grouped by the subsystem or pathway that their identifiers have in BiGG, VMH, KEGG or MetaCyc, so a group may be only a fragment of its pathway.

1. succinate dehyrdogenase
   FADH2 + Ubiquinone-8 -> FAD + H+ + Ubiquinol-8  (cytosol)
   Genes: (BARCL_RS05990 and BARCL_RS05985) or BARCL_RS06000 or BARCL_RS05995

2. lactate oxidation, EC 1.1.2.3
   L-Lactate + Ubiquinone-8 -> Pyruvate + Ubiquinol-8  (cytosol)
   Genes: BARCL_RS00975

3. glycerol-3-phosphate dehydrogenase (menaquinone-8), EC 1.1.99.5
   Glycerol-3-phosphate + Menaquinone 8 -> Glycerone-phosphate + Menaquinol 8  (cytosol)
   Genes: BARCL_RS03710

4. cytochrome oxidase bd (menaquinol-8: 2 protons)
   0.5 O2 [cytosol] + 2 H+ [cytosol] + Menaquinol 8 [cytosol] -> H2O [cytosol] + 2 H+ [extracellular space] + Menaquinone 8 [cytosol]
   Genes: BARCL_RS00595 or BARCL_RS00605 or BARCL_RS06000 or BARCL_RS00610 or BARCL_RS00600

5. L-Lactate dehydrogenase (menaquinone), EC 1.1.2.3
   L-Lactate + Menaquinone 8 -> Pyruvate + Menaquinol 8  (cytosol)
   Genes: BARCL_RS00975

Genes: BARCL_RS05990, BARCL_RS05985, BARCL_RS06000, BARCL_RS05995, BARCL_RS00975, BARCL_RS03710, BARCL_RS00595, BARCL_RS00605, BARCL_RS00610, BARCL_RS00600

Subsystem: Oxidative Phosphorylation